UTP and CTP dephosphorylation II in Stanieria cyanosphaera
Subsystem of Stanieria-Cyanosphaera (paromita98/RECONSTRUCTION-OF-GENOME-SCALE-METABOLIC-MODEL), a genome-scale metabolic model of Stanieria cyanosphaera. It holds 3 reactions and 8 genes.

1. ATP phosphohydrolase (protein-secreting) (rxn00062_c0), EC 7.1.2.2, 3.6.3.14
   H2O + ATP -> Phosphate + H+ + ADP  (cytosol)
   Genes: NC_019748_1_3659313_3657898 or NC_019748_1_125897_126688 or NC_019748_1_1510706_1512169 or NC_019748_1_2039698_2038235 or NC_019748_1_2437356_2436187 or NC_019748_1_357924_359420 or NC_019748_1_871704_873170
   KEGG R00086; MetaNetX MNXR96131

2. UTP:ammonia ligase(ADP-forming) (rxn00410_c0), EC 6.3.4.2
   NH3 + ATP + UTP -> Phosphate + 2 H+ + ADP + CTP  (cytosol)
   Genes: NC_019748_1_4465738_4464152
   KEGG R00571; MetaNetX MNXR96944

3. UTP:L-glutamine amido-ligase (ADP-forming) (rxn00412_c0), EC 6.3.4.2
   H2O + ATP + L-Glutamine + UTP -> Phosphate + 2 H+ + ADP + L-Glutamate + CTP  (cytosol)
   Genes: NC_019748_1_4465738_4464152
   KEGG R00573; MetaNetX MNXR96945